AGORA2 Lactobacillus paracasei T71499: Starch and sucrose metabolism
Organism: Lactobacillus paracasei T71499
18 reactions and 22 genes.
Reactions are grouped by the subsystem they have in other AGORA2 strains.

1. Maltodextrin glucosidase (dextrin), EC 3.2.1.20
   Dextrin + 5 H2O -> 6 D-glucose  (cytoplasm)
   Genes: LCAT71499_RS09090 or WP_003590296.1

2. Maltose phosphorylase, EC 2.4.1.8
   Maltose + phosphate <-> beta D-Glucose 1-phosphate + D-glucose  (cytoplasm)
   Genes: (WP_003569586.1 or LCAT71499_RS09080) and (WP_003569586.1 or LCAT71499_RS09080)

3. alpha,alpha-Trehalose:orthophosphate beta-D-glucosyltransferase, EC 2.4.1.64
   phosphate + Trehalose <-> beta D-Glucose 1-phosphate + D-glucose  (cytoplasm)
   Genes: (WP_003569586.1 or LCAT71499_RS09080) and (WP_003569586.1 or LCAT71499_RS09080)

4. Sucrose:sucrose 1F-beta-D-fructosyltransferase
   2 Sucrose <-> 1F-beta-D-Fructosylsucrose + D-glucose  (cytoplasm)
   Genes: WP_003660548.1 or LCAT71499_RS00855 or LCAT71499_RS05020 or WP_032675750.1

5. beta-fructofuranosidase, EC 3.2.1.26
   H2O + Sucrose 6-phosphate -> D-Fructose + D-Glucose 6-phosphate  (cytoplasm)

6. glycogen synthase (ADPGlc), EC 2.4.1.21
   ADP alpha-D-glucoside(2-) -> ADP + Glycogen + H+  (cytoplasm)
   Genes: LCAT71499_RS04270

7. glycogen phosphorylase
   Glycogen + phosphate -> D-Glucose 1-phosphate  (cytoplasm)
   Genes: WP_003591324.1 or LCAT71499_RS04275

8. 3 phospho D glyceroyl phosphate alpha D glucose 1 phosphate 6 phosphotransferase
   3-Phospho-D-glyceroyl phosphate + D-Glucose 1-phosphate <-> 3-Phospho-D-glycerate + Alpha-D-Glucose 1,6-bisphosphate  (cytoplasm)
   Genes: LCAT71499_RS07365

9. Isomaltose 6-alpha-D-glucanohydrolase, EC 3.2.1.10
   H2O + Isomaltose, Brachiose -> 2 D-glucose  (cytoplasm)
   Genes: WP_003590296.1 or LCAT71499_RS09090

10. maltose-6-phosphate hydrolase, EC 3.2.1.122
   H2O + Maltose 6-phosphate -> D-Glucose 6-phosphate + D-glucose  (cytoplasm)
   Genes: LCAT71499_RS01280 or WP_003577450.1

11. Maltodextrin glucosidase (maltoheptaose), EC 3.2.1.1
   H2O + maltoheptaose -> D-glucose + Maltohexaose  (cytoplasm)
   Genes: LCAT71499_RS09090 or WP_003590296.1

12. Maltodextrin glucosidase (maltohexaose), EC 3.2.1.1
   H2O + Maltohexaose -> D-glucose + maltopentaose  (cytoplasm)
   Genes: LCAT71499_RS09090 or WP_003590296.1

13. Maltodextrin glucosidase (maltopentaose), EC 3.2.1.1
   H2O + maltopentaose -> D-glucose + Maltotetraose  (cytoplasm)
   Genes: LCAT71499_RS09090 or WP_003590296.1

14. Maltodextrin glucosidase (maltotetraose), EC 3.2.1.1
   H2O + Maltotetraose -> D-glucose + maltotriose  (cytoplasm)
   Genes: WP_003590296.1 or LCAT71499_RS09090

15. Maltodextrin Glucosidase (Maltotriose), EC 3.2.1.20
   H2O + maltotriose -> D-glucose + Maltose  (cytoplasm)
   Genes: WP_003590296.1 or LCAT71499_RS09090

16. Alpha-Glucosidase, EC 3.2.1.20
   H2O + Maltose -> 2 D-glucose  (cytoplasm)
   Genes: LCAT71499_RS09090 or WP_003590296.1 or WP_003592222.1 or LCAT71499_RS11620 or LCAT71499_RS00275 or WP_003589860.1

17. maltose O-acetyltransferase, EC 2.3.1.79
   Acetyl-CoA + Maltose <-> Acetyl-maltose + CoA  (cytoplasm)
   Genes: WP_003568292.1 or LCAT71499_RS02570

18. trehalose-6-phosphate hydrolase, EC 3.2.1.93
   H2O + alpha,alpha-Trehalose 6-phosphate -> D-Glucose 6-phosphate + D-glucose  (cytoplasm)
   Genes: LCAT71499_RS11610 or LCAT71499_RS10730